GintestinalisAssemblageEP15 (maureencarey/paradigm): Cell Envelope Biosynthesis
Organism: an organism or community that the file does not name
46 reactions and 6 genes.
The model file names no subsystems; reactions are grouped by the subsystem or pathway that their identifiers have in BiGG, VMH, KEGG or MetaCyc, so a group may be only a fragment of its pathway.

reaction | equation | compartment | EC | gene rule | PMID
UTP-glucose-1-phosphate uridylyltransferase (irreversible) | D-Glucose 1-phosphate + H+ + UTP → Diphosphate + UDPglucose | cytosol | 2.7.7.64, 2.7.7.9 | GLP15_3947-t26_1-p1 | -
Phosphoglucosamine mutase | D-Glucosamine 1-phosphate → D-Glucosamine 6-phosphate | cytosol | 5.4.2.10 | GLP15_1937-t26_1-p1 | -
UDP-N-acetylglucosamine:undecaprenylphosphate N-acetylglucosamine -1-phosphate transferase | UDP-N-acetyl-D-glucosamine + Undecaprenyl phosphate → UMP + Undecaprenyl diphospho N-acetyl-glucosamine | cytosol | - | GLP15_730-t26_1-p1 | -
3-oxoacyl-[acyl-carrier-protein] reductase (n-C10:0) | 3-Oxodecanoyl-[acyl-carrier protein] + H+ + Nicotinamide adenine dinucleotide phosphate - reduced → (R)-3-Hydroxydecanoyl-[acyl-carrier protein] + Nicotinamide adenine dinucleotide phosphate | cytosol | 2.3.1.85, 2.3.1.-, 2.3.1.86, 1.1.1.100 | - | -
3-hydroxyacyl-[acyl-carrier-protein] dehydratase (n-C10:0) | (R)-3-Hydroxydecanoyl-[acyl-carrier protein] → H2O + Trans-Dec-2-enoyl-[acyl-carrier protein] | cytosol | 2.3.1.85, 2.3.1.86, 4.2.1.61, 2.3.1.-, 4.2.1.59, 4.2.1.58, 4.2.1.60 | - | -
Enoyl-[acyl-carrier-protein] reductase (NADPH) (n-C10:0) | H+ + Nicotinamide adenine dinucleotide phosphate - reduced + Trans-Dec-2-enoyl-[acyl-carrier protein] → Decanoyl-ACP (n-C10:0ACP) + Nicotinamide adenine dinucleotide phosphate | cytosol | 2.3.1.86 | - | -
Enoyl-[acyl-carrier-protein] reductase (NADH) (n-C10:0) | H+ + Nicotinamide adenine dinucleotide - reduced + Trans-Dec-2-enoyl-[acyl-carrier protein] → Decanoyl-ACP (n-C10:0ACP) + Nicotinamide adenine dinucleotide | cytosol | 2.3.1.- | - | -
3-hydroxyacyl-[acyl-carrier-protein] dehydratase (n-C18:1) | (R)-3-hydroxy-cis-vacc-11-enoyl-[acyl-carrier protein] → H2O + Trans-3-cis-11-vacceoyl-[acyl-carrier protein] | cytosol | 4.2.1.61 | - | -
Enoyl-[acyl-carrier-protein] reductase (NADPH) (n-C18:1) | H+ + Nicotinamide adenine dinucleotide phosphate - reduced + Trans-3-cis-11-vacceoyl-[acyl-carrier protein] → Nicotinamide adenine dinucleotide phosphate + Cis-octadec-11-enoyl-[acyl-carrier protein] (n-C18:1) | cytosol | 1.3.1.10 | - | -
Enoyl-[acyl-carrier-protein] reductase (NADH) (n-C18:1) | H+ + Nicotinamide adenine dinucleotide - reduced + Trans-3-cis-11-vacceoyl-[acyl-carrier protein] → Nicotinamide adenine dinucleotide + Cis-octadec-11-enoyl-[acyl-carrier protein] (n-C18:1) | cytosol | 1.3.1.9 | - | -
3-oxoacyl-[acyl-carrier-protein] reductase (n-C18:0) | 3-Oxooctadecanoyl-[acyl-carrier protein] + H+ + Nicotinamide adenine dinucleotide phosphate - reduced → (R)-3-Hydroxyoctadecanoyl-[acyl-carrier protein] + Nicotinamide adenine dinucleotide phosphate | cytosol | 1.1.1.100 | - | -
3-hydroxyacyl-[acyl-carrier-protein] dehydratase (n-C18:0) | (R)-3-Hydroxyoctadecanoyl-[acyl-carrier protein] → H2O + Trans-octadec-2-enoyl-[acyl-carrier protein] | cytosol | 2.3.1.-, 4.2.1.61, 4.2.1.- | - | -
Enoyl-[acyl-carrier-protein] reductase (NADH) (n-C18:0) | H+ + Nicotinamide adenine dinucleotide - reduced + Trans-octadec-2-enoyl-[acyl-carrier protein] → Nicotinamide adenine dinucleotide + Octadecanoyl-ACP (n-C18:0ACP) | cytosol | 1.3.1.9 | - | -
3-oxoacyl-[acyl-carrier-protein] reductase (n-C6:0) | 3-Oxohexanoyl-[acyl-carrier protein] + H+ + Nicotinamide adenine dinucleotide phosphate - reduced → (R)-3-Hydroxyhexanoyl-[acyl-carrier protein] + Nicotinamide adenine dinucleotide phosphate | cytosol | 2.3.1.85, 2.3.1.-, 2.3.1.86, 1.1.1.100 | - | -
3-hydroxyacyl-[acyl-carrier-protein] dehydratase (n-C6:0) | (R)-3-Hydroxyhexanoyl-[acyl-carrier protein] → H2O + Trans-Hex-2-enoyl-[acyl-carrier protein] | cytosol | 2.3.1.85, 2.3.1.86, 2.3.1.-, 4.2.1.59, 4.2.1.58 | - | -
Enoyl-[acyl-carrier-protein] reductase (NADPH) (n-C6:0) | H+ + Nicotinamide adenine dinucleotide phosphate - reduced + Trans-Hex-2-enoyl-[acyl-carrier protein] → Hexanoyl-ACP (n-C6:0ACP) + Nicotinamide adenine dinucleotide phosphate | cytosol | 2.3.1.86 | - | -
Enoyl-[acyl-carrier-protein] reductase (NADH) (n-C6:0) | H+ + Nicotinamide adenine dinucleotide - reduced + Trans-Hex-2-enoyl-[acyl-carrier protein] → Hexanoyl-ACP (n-C6:0ACP) + Nicotinamide adenine dinucleotide | cytosol | 2.3.1.- | - | -
Enoyl-[acyl-carrier-protein] reductase (NADH) (n-C4:0) | But-2-enoyl-[acyl-carrier protein] + H+ + Nicotinamide adenine dinucleotide - reduced → Butyryl-ACP (n-C4:0ACP) + Nicotinamide adenine dinucleotide | cytosol | 2.3.1.- | - | -
3-oxoacyl-[acyl-carrier-protein] reductase (n-C8:0) | 3-Oxooctanoyl-[acyl-carrier protein] + H+ + Nicotinamide adenine dinucleotide phosphate - reduced → (R)-3-Hydroxyoctanoyl-[acyl-carrier protein] + Nicotinamide adenine dinucleotide phosphate | cytosol | 2.3.1.85, 2.3.1.-, 2.3.1.86, 1.1.1.100 | - | -
3-hydroxyacyl-[acyl-carrier-protein] dehydratase (n-C8:0) | (R)-3-Hydroxyoctanoyl-[acyl-carrier protein] → H2O + Trans-Oct-2-enoyl-[acyl-carrier protein] | cytosol | 2.3.1.85, 2.3.1.86, 4.2.1.61, 2.3.1.-, 4.2.1.59, 4.2.1.58 | - | -
Enoyl-[acyl-carrier-protein] reductase (NADPH) (n-C8:0) | H+ + Nicotinamide adenine dinucleotide phosphate - reduced + Trans-Oct-2-enoyl-[acyl-carrier protein] → Nicotinamide adenine dinucleotide phosphate + Octanoyl-ACP (n-C8:0ACP) | cytosol | 2.3.1.86 | - | -
Enoyl-[acyl-carrier-protein] reductase (NADH) (n-C8:0) | H+ + Nicotinamide adenine dinucleotide - reduced + Trans-Oct-2-enoyl-[acyl-carrier protein] → Nicotinamide adenine dinucleotide + Octanoyl-ACP (n-C8:0ACP) | cytosol | 2.3.1.- | - | -
3-oxoacyl-[acyl-carrier-protein] reductase (n-C16:0) | 3-Oxohexadecanoyl-[acyl-carrier protein] + H+ + Nicotinamide adenine dinucleotide phosphate - reduced → R-3-hydroxypalmitoyl-[acyl-carrier protein] + Nicotinamide adenine dinucleotide phosphate | cytosol | 2.3.1.85, 2.3.1.-, 2.3.1.86, 1.1.1.100 | - | -
3-hydroxyacyl-[acyl-carrier-protein] dehydratase (n-C16:0) | R-3-hydroxypalmitoyl-[acyl-carrier protein] → H2O + Trans-Hexadec-2-enoyl-[acyl-carrier protein] | cytosol | 2.3.1.85, 2.3.1.86, 4.2.1.61, 2.3.1.-, 4.2.1.59 | - | -
Enoyl-[acyl-carrier-protein] reductase (NADPH) (n-C16:0) | H+ + Nicotinamide adenine dinucleotide phosphate - reduced + Trans-Hexadec-2-enoyl-[acyl-carrier protein] → Nicotinamide adenine dinucleotide phosphate + Palmitoyl-ACP (n-C16:0ACP) | cytosol | 1.3.1.10 | - | -
Fatty-acyl-ACP hydrolase | H2O + Palmitoyl-ACP (n-C16:0ACP) → Acyl carrier protein + H+ + Hexadecanoate (n-C16:0) | cytosol | 3.1.2.14 | - | -
Acyl-[acyl-carrier-protein] synthetase  (n-C18:1) | Acyl carrier protein + ATP + Octadecenoate (n-C18:1) → AMP + Cis-octadec-11-enoyl-[acyl-carrier protein] (n-C18:1) + Diphosphate | cytosol | - | GLP15_2620-t26_1-p1 or GLP15_2964-t26_1-p1 or GLP15_4443-t26_1-p1 | -
Acyl-[acyl-carrier-protein] synthetase  (n-C18:0) | Acyl carrier protein + ATP + Octadecanoate (n-C18:0) → AMP + Octadecanoyl-ACP (n-C18:0ACP) + Diphosphate | cytosol | 6.2.1.20 | GLP15_2620-t26_1-p1 or GLP15_2964-t26_1-p1 or GLP15_4443-t26_1-p1 | -
Acyl-[acyl-carrier-protein] synthetase  (n-C8:0) | Acyl carrier protein + ATP + Octanoate (n-C8:0) → AMP + Octanoyl-ACP (n-C8:0ACP) + Diphosphate | cytosol | 6.2.1. | GLP15_2620-t26_1-p1 or GLP15_2964-t26_1-p1 or GLP15_4443-t26_1-p1 | -
Acyl-[acyl-carrier-protein] synthetase (n-C14:0) | Acyl carrier protein + ATP + Tetradecanoate (n-C14:0) → AMP + Myristoyl-ACP (n-C14:0ACP) + Diphosphate | cytosol | 6.2.1.20 | GLP15_2620-t26_1-p1 or GLP15_2964-t26_1-p1 or GLP15_4443-t26_1-p1 | -
Acyl-[acyl-carrier-protein] synthetase  (n-C16:0) | Acyl carrier protein + ATP + Hexadecanoate (n-C16:0) → AMP + Palmitoyl-ACP (n-C16:0ACP) + Diphosphate | cytosol | 6.2.1.20 | GLP15_2620-t26_1-p1 or GLP15_2964-t26_1-p1 or GLP15_4443-t26_1-p1 | -
Acyl-[acyl-carrier-protein] synthetase  (n-C16:1) | Acyl carrier protein + ATP + Hexadecenoate (n-C16:1) → AMP + Cis-hexadec-9-enoyl-[acyl-carrier protein] (n-C16:1) + Diphosphate | cytosol | - | GLP15_2620-t26_1-p1 or GLP15_2964-t26_1-p1 or GLP15_4443-t26_1-p1 | -
3-oxoacyl-[acyl-carrier-protein] synthase (n-C18:1) | H+ + Cis-hexadec-9-enoyl-[acyl-carrier protein] (n-C16:1) + Malonyl-[acyl-carrier protein] → 3-oxo-cis-vacc-11-enoyl-[acyl-carrier protein] + Acyl carrier protein + CO2 | cytosol | 2.3.1.179 | - | -
Acyl-[acyl-carrier-protein] synthetase  (n-C12:0) | Acyl carrier protein + ATP + Dodecanoate (n-C12:0) → AMP + Dodecanoyl-ACP (n-C12:0ACP) + Diphosphate | cytosol | 6.2.1. | GLP15_2620-t26_1-p1 or GLP15_2964-t26_1-p1 or GLP15_4443-t26_1-p1 | -
Acyl-[acyl-carrier-protein] synthetase  (n-C14:1) | Acyl carrier protein + ATP + Tetradecenoate (n-C14:1) → AMP + Diphosphate + Cis-tetradec-7-enoyl-[acyl-carrier protein] (n-C14:1) | cytosol | 6.2.1.20 | GLP15_2620-t26_1-p1 or GLP15_2964-t26_1-p1 or GLP15_4443-t26_1-p1 | -
Acyl-[acyl-carrier-protein] synthetase  (n-C10:0) | Acyl carrier protein + ATP + Decanoate (n-C10:0) → AMP + Decanoyl-ACP (n-C10:0ACP) + Diphosphate | cytosol | 6.2.1.20 | GLP15_2620-t26_1-p1 or GLP15_2964-t26_1-p1 or GLP15_4443-t26_1-p1 | -
Enoyl-[acyl-carrier-protein] reductase (NADH) (n-C16:0) | H+ + Nicotinamide adenine dinucleotide - reduced + Trans-Hexadec-2-enoyl-[acyl-carrier protein] → Nicotinamide adenine dinucleotide + Palmitoyl-ACP (n-C16:0ACP) | cytosol | 1.3.1.9 | - | -
3-oxoacyl-[acyl-carrier-protein] reductase (n-C14:0) | 3-Oxotetradecanoyl-[acyl-carrier protein] + H+ + Nicotinamide adenine dinucleotide phosphate - reduced → (R)-3-Hydroxytetradecanoyl-[acyl-carrier protein] + Nicotinamide adenine dinucleotide phosphate | cytosol | 2.3.1.85, 2.3.1.-, 2.3.1.86, 1.1.1.100 | - | -
3-hydroxyacyl-[acyl-carrier-protein] dehydratase (n-C14:0) | (R)-3-Hydroxytetradecanoyl-[acyl-carrier protein] → H2O + Trans-Tetradec-2-enoyl-[acyl-carrier protein] | cytosol | 2.3.1.85, 2.3.1.86, 4.2.1.61, 2.3.1.-, 4.2.1.59 | - | -
Enoyl-[acyl-carrier-protein] reductase (NADPH) (n-C14:0) | H+ + Nicotinamide adenine dinucleotide phosphate - reduced + Trans-Tetradec-2-enoyl-[acyl-carrier protein] → Myristoyl-ACP (n-C14:0ACP) + Nicotinamide adenine dinucleotide phosphate | cytosol | 2.3.1.86 | - | -
Enoyl-[acyl-carrier-protein] reductase (NADH) (n-C14:0) | H+ + Nicotinamide adenine dinucleotide - reduced + Trans-Tetradec-2-enoyl-[acyl-carrier protein] → Myristoyl-ACP (n-C14:0ACP) + Nicotinamide adenine dinucleotide | cytosol | 2.3.1.- | - | -
3-oxoacyl-[acyl-carrier-protein] reductase (n-C12:0) | 3-Oxododecanoyl-[acyl-carrier protein] + H+ + Nicotinamide adenine dinucleotide phosphate - reduced → (R)-3-Hydroxydodecanoyl-[acyl-carrier protein] + Nicotinamide adenine dinucleotide phosphate | cytosol | 2.3.1.85, 2.3.1.-, 2.3.1.86, 1.1.1.100 | - | -
3-hydroxyacyl-[acyl-carrier-protein] dehydratase (n-C12:0) | (R)-3-Hydroxydodecanoyl-[acyl-carrier protein] → H2O + Trans-Dodec-2-enoyl-[acyl-carrier protein] | cytosol | 2.3.1.85, 2.3.1.86, 4.2.1.61, 2.3.1.-, 4.2.1.59, 4.2.1.58, 4.2.1.60 | - | -
Enoyl-[acyl-carrier-protein] reductase (NADH) (n-C12:0) | H+ + Nicotinamide adenine dinucleotide - reduced + Trans-Dodec-2-enoyl-[acyl-carrier protein] → Dodecanoyl-ACP (n-C12:0ACP) + Nicotinamide adenine dinucleotide | cytosol | 2.3.1.- | - | -
Enoyl-[acyl-carrier-protein] reductase (NADPH) (n-C12:0) | H+ + Nicotinamide adenine dinucleotide phosphate - reduced + Trans-Dodec-2-enoyl-[acyl-carrier protein] → Dodecanoyl-ACP (n-C12:0ACP) + Nicotinamide adenine dinucleotide phosphate | cytosol | 2.3.1.86 | - | -
Fatty-acid-CoA thioesterase (tetradecenoate) | H2O + Tetradecenoyl-CoA (n-C14:1CoA) → Coenzyme A + H+ + Tetradecenoate (n-C14:1) | cytosol | - | - | -